# C5-Branched dibasic acid metabolism - Halomonas sp. RT37
KEGG pathway hart00660
Organism: Halomonas sp. RT37
Derived from the reference map by orthology, which does not show that the pathway is active here.
Only part of this genome's gene assignments is listed here.
Class: Metabolism > Carbohydrate metabolism

[Reactions]
- Pyruvate => (S)-2-Acetolactate. (S)-2-Acetolactate + CO2 <=> 2 Pyruvate (R00226, EC 2.2.1.6). Catalysed by acetolactate synthase I/III small subunit: ilvN (NFG58_18380).
- Itaconate <=> Itaconyl-CoA. ATP + Itaconate + CoA <=> ADP + Orthophosphate + Itaconyl-CoA (R02404, EC 6.2.1.5). Catalysed by succinyl-CoA synthetase alpha subunit: sucD (NFG58_14630); succinyl-CoA synthetase beta subunit: sucC (NFG58_14635).
